One subsystem of Path2Models BMID000000140591, a genome-scale metabolic model of Liberibacter solanacearum (strain CLso-ZC1): 9 reactions and 13 genes.
The model assigns no subsystems; reactions are grouped by the KEGG pathway of their KEGG reaction, so a group may be only a fragment of its pathway. Arrows are two-way because the pipeline did not curate directions.

reaction | equation | compartment | EC | gene rule | PMID
6-phospho-D-gluconate:NADP+ 2-oxidoreductase (decarboxylating) | CO(2) + D-ribulose 5-phosphate(2-) + NADPH ⇌ 6-phosphonatooxy-D-gluconate + NADP(+) | intracellular | 1.1.1.-, 1.1.1.44 | gndA [CKC_00655] or MetaCyc_GHHM_136_MONOMER | -
D-glucose-6-phosphate:NADP+ 1-oxidoreductase | H(+) + 6-O-phosphono-D-glucono-1,5-lactone + NADPH ⇌ NADP(+) + beta-D-glucose 6-phosphate(2-) | intracellular | 1.1.1.49 | zwf [CKC_02755] or MetaCyc_GHHM_573_MONOMER | -
Isocitrate:NADP+ oxidoreductase (decarboxylating) | CO(2) + 2-oxoglutarate + NADPH ⇌ NADP(+) + isocitrate(3-) | intracellular | 1.1.1.42 | CKC_RS04175 [CKC_04365] | -
glutathione:NADP+ oxidoreductase | H(+) + glutathione disulfide(2-) + NADPH ⇌ NADP(+) + 2 glutathione | intracellular | 1.6.4.2, 1.8.1.7 | gorA [CKC_03225] or MetaCyc_GHHM_675_MONOMER | -
gamma-L-glutamyl-L-cysteine:glycine ligase (ADP-forming) | H(+) + glutathione + ADP + phosphate ⇌ glycine + ATP + L-gamma-glutamyl-L-cysteinate(1-) | intracellular | 6.3.2.3 | gshB [CKC_00555] or MetaCyc_GHHM_115_MONOMER | -
L-glutamate:L-cysteine gamma-ligase (ADP-forming) | H(+) + L-gamma-glutamyl-L-cysteinate(1-) + ADP + phosphate ⇌ ATP + L-cysteine zwitterion + L-glutamate | intracellular | 6.3.2.2 | CKC_RS03835 [CKC_03990] or MetaCyc_GHHM_830_MONOMER | -
L-cysteinylglycine dipeptidase | H2O + L-cysteinylglycine ⇌ glycine + L-cysteine zwitterion | intracellular | 3.4.11.1, 3.4.11.2, 3.4.11.23, 3.4.13.-, 3.4.13.18, 3.4.13.3 | CKC_RS02195 [CKC_02230] | -
R04951 | H2O + R-S-Cysteinylglycine ⇌ S-alkyl-L-cysteine + glycine | intracellular | 3.4.11.1, 3.4.11.2, 3.4.11.23, 3.4.13.- | CKC_RS02195 [CKC_02230] | -
RX:glutathione R-transferase | hexyl group + R-S-Glutathione ⇌ glutathione + RX | intracellular | 2.5.1.18 | CKC_RS00200 [CKC_00220] | -

Subsystem: Glutathione metabolism